SRR9274648.asm1 (Gibbons-Lab/2021_microbiome_course_data): Transport, Outer Membrane
Organism: an organism or community that the file does not name
19 reactions.
The model file names no subsystems; reactions are grouped by the subsystem or pathway that their identifiers have in BiGG, VMH, KEGG or MetaCyc, so a group may be only a fragment of its pathway.

reaction | equation | compartment | EC | gene rule | PMID
14GLUCANtexi: 1,4-alpha-D-glucan transport via diffusion (extracellular to periplasm) irreversible | 1,4-alpha-D-glucan [extracellular space] → 1,4-alpha-D-glucan [periplasm] | several | 2.4.1.161 | - | -
25DKGLCNtex: 2 5 diketo D gluconate transport via diffusion  extracellular to periplasm | 2,5-diketo-D-gluconate [extracellular space] ⇌ 2,5-diketo-D-gluconate [periplasm] | several | - | - | -
2DHGLCNtex: Ketogluconate transport via diffusion  extracellular to periplasm | 2-Dehydro-D-gluconate [extracellular space] ⇌ 2-Dehydro-D-gluconate [periplasm] | several | - | - | -
3_4DHBZt2: Protocatechuate outher membrane transport | 3,4-Dihydroxybenzoate [extracellular space] ⇌ 3,4-Dihydroxybenzoate [periplasm] | several | - | - | -
4HBZtex: 4-Hydroxybenzoate transport (extracellular) | 4-Hydroxybenzoate [extracellular space] ⇌ 4-Hydroxybenzoate [periplasm] | several | - | - | -
BZALCtex: Benzyl alcohol transport via diffusion (extraorganism to periplasm) | Benzyl alcohol [periplasm] ⇌ Benzyl alcohol [extracellular space] | several | - | - | -
CARNtex: L Carnosine transport via diffusion  extracellular to periplasm | L-Carnosine [extracellular space] ⇌ L-Carnosine [periplasm] | several | - | - | -
COt_1: Co transport via diffusion (extracellular to periplasm) | Carbon monoxide [extracellular space] ⇌ Carbon monoxide [periplasm] | several | - | none (spontaneous) | -
CREATtex: Creatine transport via diffusion  extracellular to periplasm | Creatine cytosol [extracellular space] ⇌ Creatine cytosol [periplasm] | several | - | - | -
FE3DCITtonex: Ferric-dicitrate transport via ton system (extracellular) | Fe(III)dicitrate [extracellular space] + H+ [periplasm] → Fe(III)dicitrate [periplasm] + H+ [cytosol] | several | - | - | -
FEENTERtonex: Fe-enterobactin transport via ton system (extracellular) | Fe-enterobactin [extracellular space] + H+ [periplasm] → Fe-enterobactin [periplasm] + H+ [cytosol] | several | - | - | -
GLUTARtex: Glutarate transport via diffusion  extracellular to periplasm | Glutarate [extracellular space] ⇌ Glutarate [periplasm] | several | - | - | -
HCO3tex: Bicarbonate transport via diffusion (extracellular to periplasm) | Bicarbonate [extracellular space] ⇌ Bicarbonate [periplasm] | several | - | - | -
MALTtexi: MaltoseMaltotriose transport via diffusion (extracellular to periplasm) irreversible | Maltose [extracellular space] → Maltose [periplasm] | several | - | - | -
RHA101tex: R 3 Hydroxy acid transport diffusion C101  extracellular to periplasm | 3 Hydroxy 4Z decenic acid [periplasm] ⇌ 3 Hydroxy 4Z decenic acid [extracellular space] | several | - | - | -
RHA140tex: R 3 Hydroxy acid transport diffusion C140  extracellularperiplasm | 3 Hydroxytetradecanoic acid [periplasm] ⇌ 3 Hydroxytetradecanoic acid [extracellular space] | several | - | - | -
RHA80tex: R 3 Hydroxy acid transport diffusion C80  extracellular to periplasm | 3 hydroxyoctanoic acid [periplasm] ⇌ 3 hydroxyoctanoic acid [extracellular space] | several | - | - | -
SALCHS4FEtonex: Salmochelin S4 Fe III transport via ton system extracellular | H+ [periplasm] + Salmochelin-S4-Fe-III [extracellular space] → H+ [cytosol] + Salmochelin-S4-Fe-III [periplasm] | several | - | - | -
TNTtex: Trinitrotoluene transport via diffusion  extracellular to periplasm  irreversible | 2 4 6 Trinitrotoluene [extracellular space] → 2 4 6 Trinitrotoluene [periplasm] | several | - | - | -